AGORA2 Streptococcus pneumoniae GA47439: Plant polysaccharide degradation
Organism: Streptococcus pneumoniae GA47439
8 reactions and 3 genes.

1. a-galactosidase (melibiose), EC 3.2.1.22
   H2O + Melibiose => D-Galactose + D-glucose  (cytosol)
   Genes: SPAR119_RS14575 or SPAR119_RS14580 or SPAR119_RS11410
   MetaNetX MNXR93706

2. a-galactosidase (stachyose), EC 3.2.1.22
   H2O + Stachyose <=> D-Galactose + Raffinose  (cytosol)
   Genes: SPAR119_RS14575 or SPAR119_RS14580 or SPAR119_RS11410
   MetaNetX MNXR35877

3. Raffinose galactohydrolase, EC 3.2.1.22
   H2O + Raffinose => D-Galactose + Sucrose  (cytosol)
   Genes: SPAR119_RS14575 or SPAR119_RS14580 or SPAR119_RS11410
   MetaNetX MNXR32322

4. sucrose hydrolyzing enzyme, EC 3.2.1.26
   H2O + Sucrose => D-Fructose + D-glucose  (cytosol)
   MetaNetX MNXR93687

5. Inulin degradation by beta-2->1-fructanase
   29 H2O + Chicory inulin => 29 D-Fructose + D-glucose  (cytosol)

6. Beta-2-1 fructan degradation, extracellular, EC 3.2.1.65
   2 H2O + Kestose (2 fru, 1 glc inulin-type fructo-oligosaccharide) => 2 D-Fructose + D-glucose  (extracellular space)

7. Beta-2-1 fructan degradation, extracellular, EC 3.2.1.65
   4 H2O + Kestopentaose (4 fru, 1 glc inulin-type fructo-oligosaccharide) => 4 D-Fructose + D-glucose  (extracellular space)

8. Beta-2-1 fructan degradation, extracellular, EC 3.2.1.65
   3 H2O + Kestotetraose (3 fru, 1 glc inulin-type fructo-oligosaccharide) => 3 D-Fructose + D-glucose  (extracellular space)